Pathway: Nucleotide metabolism - Frigoriglobus tundricola
KEGG pathway ftj01232
Organism: Frigoriglobus tundricola (Prokaryotes > Bacteria > Planctomycetota > Frigoriglobus)
Derived from the reference map by orthology, which does not show that the pathway is active here.
Class: Pathway map

Deoxyribonucleotide biosynthesis, ADP/GDP/CDP/UDP => dATP/dGTP/dCTP/dUTP (module M00053, complete in this genome):
1) ADP => dADP. dADP + Thioredoxin disulfide + H2O <=> Thioredoxin + ADP (R02017, EC 1.17.4.1). Catalysed by ribonucleoside-diphosphate reductase alpha chain: FTUN_1443, FTUN_8306; ribonucleoside-diphosphate reductase beta chain: FTUN_8305.
2) dADP <=> dATP. ATP + dADP <=> ADP + dATP (R01137, EC 2.7.4.6). Catalysed by nucleoside-diphosphate kinase: FTUN_3539.
3) New starting compound: GDP => dGDP. dGDP + Thioredoxin disulfide + H2O <=> GDP + Thioredoxin (R02019, EC 1.17.4.1). Catalysed by ribonucleoside-diphosphate reductase alpha chain: FTUN_1443, FTUN_8306; ribonucleoside-diphosphate reductase beta chain: FTUN_8305.
4) dGDP <=> dGTP. ATP + dGDP <=> ADP + dGTP (R01857, EC 2.7.4.6). Catalysed by nucleoside-diphosphate kinase: FTUN_3539.
5) New starting compound: CDP => dCDP. dCDP + Thioredoxin disulfide + H2O <=> Thioredoxin + CDP (R02024, EC 1.17.4.1). Catalysed by ribonucleoside-diphosphate reductase alpha chain: FTUN_1443, FTUN_8306; ribonucleoside-diphosphate reductase beta chain: FTUN_8305.
6) dCDP <=> dCTP. ATP + dCDP <=> ADP + dCTP (R02326, EC 2.7.4.6). Catalysed by nucleoside-diphosphate kinase: FTUN_3539.
7) New starting compound: UDP <=> dUDP. dUDP + Thioredoxin disulfide + H2O <=> Thioredoxin + UDP (R02018, EC 1.17.4.1). Catalysed by ribonucleoside-diphosphate reductase alpha chain: FTUN_1443, FTUN_8306; ribonucleoside-diphosphate reductase beta chain: FTUN_8305.
8) dUDP <=> dUTP. ATP + dUDP <=> ADP + dUTP (R02331, EC 2.7.4.6). Catalysed by nucleoside-diphosphate kinase: FTUN_3539.

Guanine ribonucleotide biosynthesis, IMP => GDP,GTP (module M00050, complete in this genome):
1) IMP => Xanthosine 5'-phosphate. IMP + NAD+ + H2O <=> Xanthosine 5'-phosphate + NADH + H+ (R01130, EC 1.1.1.205). Catalysed by IMP dehydrogenase: FTUN_3235.
2) Xanthosine 5'-phosphate => GMP. ATP + Xanthosine 5'-phosphate + Ammonia <=> AMP + Diphosphate + GMP (R01230, EC 6.3.5.2). Catalysed by GMP synthase (glutamine-hydrolysing): FTUN_1149. Alternatively: ATP + Xanthosine 5'-phosphate + L-Glutamine + H2O <=> AMP + Diphosphate + GMP + L-Glutamate (R01231, EC 6.3.5.2). Catalysed by GMP synthase (glutamine-hydrolysing): FTUN_1149.
3) GMP <=> GDP. ATP + GMP <=> ADP + GDP (R00332, EC 2.7.4.8). Catalysed by guanylate kinase: FTUN_0126.
4) GDP <=> GTP. ATP + GDP <=> ADP + GTP (R00330, EC 2.7.4.6). Catalysed by nucleoside-diphosphate kinase: FTUN_3539.

Pyrimidine ribonucleotide biosynthesis, UMP => UDP/UTP,CDP/CTP (module M00052, complete in this genome):
1) UMP <=> UDP. ATP + UMP <=> ADP + UDP (R00158, EC 2.7.4.22). Catalysed by uridylate kinase: FTUN_6516.
2) UDP <=> UTP. ATP + UDP <=> ADP + UTP (R00156, EC 2.7.4.6). Catalysed by nucleoside-diphosphate kinase: FTUN_3539.
3) UTP => CTP. ATP + UTP + Ammonia <=> ADP + Orthophosphate + CTP (R00571, EC 6.3.4.2). Catalysed by CTP synthase: FTUN_7864. Alternatively: ATP + UTP + L-Glutamine + H2O <=> ADP + Orthophosphate + CTP + L-Glutamate (R00573, EC 6.3.4.2). Catalysed by CTP synthase: FTUN_7864.
4) CTP <=> CDP. ATP + CDP <=> ADP + CTP (R00570, EC 2.7.4.6). Catalysed by nucleoside-diphosphate kinase: FTUN_3539.

Adenine ribonucleotide biosynthesis, IMP => ADP,ATP (module M00049, complete in this genome):
1) IMP => N6-(1,2-Dicarboxyethyl)-AMP. GTP + IMP + L-Aspartate <=> GDP + Orthophosphate + N6-(1,2-Dicarboxyethyl)-AMP (R01135, EC 6.3.4.4). Catalysed by adenylosuccinate synthase: FTUN_3086.
2) N6-(1,2-Dicarboxyethyl)-AMP => AMP. N6-(1,2-Dicarboxyethyl)-AMP <=> Fumarate + AMP (R01083, EC 4.3.2.2). Catalysed by adenylosuccinate lyase: FTUN_8096.
3) AMP <=> ADP. ATP + AMP <=> 2 ADP (R00127, EC 2.7.4.3). Catalysed by adenylate kinase: FTUN_5112.
4) ADP <=> ATP. ATP + NDP <=> ADP + Nucleoside triphosphate (R00331, EC 2.7.4.6). Catalysed by nucleoside-diphosphate kinase: FTUN_3539.

Pyrimidine deoxyribonucleotide biosynthesis, UDP => dTTP (module M00938, partly present):
1) UDP <=> dUDP. Reaction R02018 (FTUN_1443, FTUN_8306, FTUN_8305), as in step 7 of module M00053.
2) dUDP <=> dUTP. Reaction R02331 (FTUN_3539), as in step 8 of module M00053.
3) dUTP => dUMP. Reaction R02100. No gene is listed for this step.
4) dUMP => dTMP. dUMP + 5,10-Methylenetetrahydrofolate <=> Dihydrofolate + dTMP (R02101, EC 2.1.1.45). Catalysed by thymidylate synthase: FTUN_3174. Alternatively: 5,10-Methylenetetrahydrofolate + dUMP + NADPH + H+ <=> Tetrahydrofolate + dTMP + NADP+ (R06613, EC 2.1.1.148). Catalysed by thymidylate synthase (FAD): FTUN_3622.
5) dTMP => dTDP. ATP + dTMP <=> ADP + dTDP (R02094, EC 2.7.4.9). Catalysed by dTMP kinase: FTUN_8356.
6) dTDP <=> dTTP. ATP + dTDP <=> ADP + dTTP (R02093, EC 2.7.4.6). Catalysed by nucleoside-diphosphate kinase: FTUN_3539.

Guanine ribonucleotide degradation, GMP => Urate (module M00959, partly present):
1) GMP => Guanosine. GMP + H2O <=> Guanosine + Orthophosphate (R01227, EC 3.1.3.5). Catalysed by 5'-nucleotidase: FTUN_2105; 5'/3'-nucleotidase: FTUN_0352.
2) Guanosine <=> Guanine. Guanosine + Orthophosphate <=> Guanine + alpha-D-Ribose 1-phosphate (R02147, EC 2.4.2.1). Catalysed by purine-nucleoside phosphorylase: FTUN_1503, FTUN_8688.
3) Guanine => Xanthine. Reaction R01676. No gene is listed for this step.
4) Xanthine => Urate. Reaction R02103 or R02107. No gene is listed for this step.

Further reactions:
IMP => Inosine. IMP + H2O <=> Inosine + Orthophosphate (R01126, EC 3.1.3.5). Catalysed by 5'-nucleotidase: FTUN_2105; 5'/3'-nucleotidase: FTUN_0352.
AMP => Adenosine. AMP + H2O <=> Adenosine + Orthophosphate (R00183, EC 3.1.3.5). Catalysed by 5'-nucleotidase: FTUN_2105; 5'/3'-nucleotidase: FTUN_0352.
Inosine <=> Hypoxanthine. Inosine + Orthophosphate <=> Hypoxanthine + alpha-D-Ribose 1-phosphate (R01863, EC 2.4.2.1). Catalysed by purine-nucleoside phosphorylase: FTUN_1503, FTUN_8688.
AMP => Adenine. AMP + H2O <=> Adenine + D-Ribose 5-phosphate (R00182, EC 3.2.2.4). Catalysed by AMP nucleosidase: FTUN_6439.
Adenine <=> AMP. AMP + Diphosphate <=> Adenine + 5-Phospho-alpha-D-ribose 1-diphosphate (R00190, EC 2.4.2.7). Catalysed by adenine phosphoribosyltransferase: FTUN_3543.
Hypoxanthine => IMP. IMP + Diphosphate <=> Hypoxanthine + 5-Phospho-alpha-D-ribose 1-diphosphate (R01132, EC 2.4.2.8). Catalysed by hypoxanthine phosphoribosyltransferase: FTUN_5509.
dGTP => Deoxyguanosine. dGTP + H2O <=> Deoxyguanosine + Triphosphate (R01856, EC 3.1.5.1). Catalysed by dGTPase: FTUN_6390.
dGMP => Deoxyguanosine. dGMP + H2O <=> Deoxyguanosine + Orthophosphate (R01968, EC 3.1.3.5). Catalysed by 5'-nucleotidase: FTUN_2105; 5'/3'-nucleotidase: FTUN_0352.
Deoxyguanosine <=> Guanine. Deoxyguanosine + Orthophosphate <=> Guanine + 2-Deoxy-D-ribose 1-phosphate (R01969, EC 2.4.2.1). Catalysed by purine-nucleoside phosphorylase: FTUN_1503, FTUN_8688.
Guanine => GMP. GMP + Diphosphate <=> Guanine + 5-Phospho-alpha-D-ribose 1-diphosphate (R01229, EC 2.4.2.8). Catalysed by hypoxanthine phosphoribosyltransferase: FTUN_5509.
dGMP <=> dGDP. ATP + dGMP <=> ADP + dGDP (R02090, EC 2.7.4.8). Catalysed by guanylate kinase: FTUN_0126.
Uracil => UMP. UMP + Diphosphate <=> Uracil + 5-Phospho-alpha-D-ribose 1-diphosphate (R00966, EC 2.4.2.9). Catalysed by uracil phosphoribosyltransferase: FTUN_2862.
UMP => Uridine. UMP + H2O <=> Uridine + Orthophosphate (R00963, EC 3.1.3.5). Catalysed by 5'-nucleotidase: FTUN_2105; 5'/3'-nucleotidase: FTUN_0352.
Uridine <=> Uracil. Uridine + Orthophosphate <=> Uracil + alpha-D-Ribose 1-phosphate (R01876, EC 2.4.2.2). Catalysed by pyrimidine-nucleoside phosphorylase: FTUN_2860.
CMP => Cytidine. CMP + H2O <=> Cytidine + Orthophosphate (R00511, EC 3.1.3.5). Catalysed by 5'-nucleotidase: FTUN_2105; 5'/3'-nucleotidase: FTUN_0352.
CMP <=> CDP. ATP + CMP <=> ADP + CDP (R00512, EC 2.7.4.25). Catalysed by CMP/dCMP kinase: FTUN_6560.
Cytidine => Uridine. Cytidine + H2O <=> Uridine + Ammonia (R01878, EC 3.5.4.5). Catalysed by cytidine deaminase: FTUN_2861.
Cytidine <=> Cytosine. Cytidine + Orthophosphate <=> Cytosine + alpha-D-Ribose 1-phosphate (R02296, EC 2.4.2.2). Catalysed by pyrimidine-nucleoside phosphorylase: FTUN_2860.
dUMP => dUDP. ATP + dUMP <=> ADP + dUDP (R02098, EC 2.7.4.9). Catalysed by dTMP kinase: FTUN_8356.
dUMP => Deoxyuridine. dUMP + H2O <=> Deoxyuridine + Orthophosphate (R02102, EC 3.1.3.5). Catalysed by 5'-nucleotidase: FTUN_2105; 5'/3'-nucleotidase: FTUN_0352.
dCMP => Deoxycytidine. dCMP + H2O <=> Deoxycytidine + Orthophosphate (R01664, EC 3.1.3.5). Catalysed by 5'-nucleotidase: FTUN_2105; 5'/3'-nucleotidase: FTUN_0352.
dCMP <=> dCDP. ATP + dCMP <=> ADP + dCDP (R01665, EC 2.7.4.25). Catalysed by CMP/dCMP kinase: FTUN_6560.
Deoxycytidine => Deoxyuridine. Deoxycytidine + H2O <=> Deoxyuridine + Ammonia (R02485, EC 3.5.4.5). Catalysed by cytidine deaminase: FTUN_2861.
dCTP => dUTP. dCTP + H2O <=> dUTP + Ammonia (R02325, EC 3.5.4.13). Catalysed by dCTP deaminase: FTUN_1444, FTUN_6216.
dTMP => Thymidine. dTMP + H2O <=> Thymidine + Orthophosphate (R01569, EC 3.1.3.5). Catalysed by 5'-nucleotidase: FTUN_2105; 5'/3'-nucleotidase: FTUN_0352.
Thymidine <=> Thymine. Thymidine + Orthophosphate <=> Thymine + 2-Deoxy-D-ribose 1-phosphate (R01570, EC 2.4.2.2). Catalysed by pyrimidine-nucleoside phosphorylase: FTUN_2860.
dTTP => dTMP. dTTP + H2O <=> dTMP + Diphosphate (R11323, EC 3.6.1.-). Catalysed by nucleoside triphosphate pyrophosphatase: FTUN_2972.
Adenosine <=> Adenine. Adenosine + Orthophosphate <=> Adenine + alpha-D-Ribose 1-phosphate (R01561, EC 2.4.2.1). Catalysed by purine-nucleoside phosphorylase: FTUN_1503, FTUN_8688.
Xanthine => Xanthosine 5'-phosphate. Xanthosine 5'-phosphate + Diphosphate <=> Xanthine + 5-Phospho-alpha-D-ribose 1-diphosphate (R02142, EC 2.4.2.8). Catalysed by hypoxanthine phosphoribosyltransferase: FTUN_5509.
Xanthosine 5'-phosphate => Xanthosine. Xanthosine 5'-phosphate + H2O <=> Xanthosine + Orthophosphate (R02719, EC 3.1.3.5). Catalysed by 5'-nucleotidase: FTUN_2105; 5'/3'-nucleotidase: FTUN_0352.
Xanthosine <=> Xanthine. Xanthosine + Orthophosphate <=> Xanthine + alpha-D-Ribose 1-phosphate (R02297, EC 2.4.2.1). Catalysed by purine-nucleoside phosphorylase: FTUN_1503, FTUN_8688.
UTP => UMP. UTP + H2O <=> UMP + Diphosphate (R00662, EC 3.6.1.-). Catalysed by nucleoside triphosphate pyrophosphatase: FTUN_2972.
CTP => CMP. CTP + H2O <=> CMP + Diphosphate (R00515, EC 3.6.1.-). Catalysed by nucleoside triphosphate pyrophosphatase: FTUN_2972.
XTP => Xanthosine 5'-phosphate. XTP + H2O <=> Xanthosine 5'-phosphate + Diphosphate (R02720, EC 3.6.1.66). Catalysed by XTP/dITP diphosphohydrolase: FTUN_2676.
dIDP <=> dITP. ATP + dIDP <=> ADP + dITP (R03530, EC 2.7.4.6). Catalysed by nucleoside-diphosphate kinase: FTUN_3539.
dITP => 2'-Deoxyinosine 5'-phosphate. dITP + H2O <=> 2'-Deoxyinosine 5'-phosphate + Diphosphate (R03531, EC 3.6.1.66). Catalysed by XTP/dITP diphosphohydrolase: FTUN_2676.
2'-Deoxyinosine 5'-phosphate => Deoxyinosine. 2'-Deoxyinosine 5'-phosphate + H2O <=> Deoxyinosine + Orthophosphate (R12958, EC 3.1.3.5). Catalysed by 5'-nucleotidase: FTUN_2105; 5'/3'-nucleotidase: FTUN_0352.
Deoxyinosine <=> Hypoxanthine. Deoxyinosine + Orthophosphate <=> Hypoxanthine + 2-Deoxy-D-ribose 1-phosphate (R02748, EC 2.4.2.1). Catalysed by purine-nucleoside phosphorylase: FTUN_1503, FTUN_8688.
IDP <=> ITP. ATP + IDP <=> ADP + ITP (R00722, EC 2.7.4.6). Catalysed by nucleoside-diphosphate kinase: FTUN_3539.
dAMP <=> dADP. ATP + dAMP <=> ADP + dADP (R01547, EC 2.7.4.3). Catalysed by adenylate kinase: FTUN_5112.
dAMP => Deoxyadenosine. dAMP + H2O <=> Deoxyadenosine + Orthophosphate (R02088, EC 3.1.3.5). Catalysed by 5'-nucleotidase: FTUN_2105; 5'/3'-nucleotidase: FTUN_0352.
Deoxyadenosine <=> Adenine. Deoxyadenosine + Orthophosphate <=> Adenine + 2-Deoxy-D-ribose 1-phosphate (R02557, EC 2.4.2.1). Catalysed by purine-nucleoside phosphorylase: FTUN_1503, FTUN_8688.

Modules complete in this genome:
Adenine ribonucleotide biosynthesis, IMP => ADP,ATP (M00049)
Guanine ribonucleotide biosynthesis, IMP => GDP,GTP (M00050)
Pyrimidine ribonucleotide biosynthesis, UMP => UDP/UTP,CDP/CTP (M00052)
Deoxyribonucleotide biosynthesis, ADP/GDP/CDP/UDP => dATP/dGTP/dCTP/dUTP (M00053)
